Peptide metabolism in Streptococcus pyogenes A20
Subsystem of AGORA2 Streptococcus pyogenes A20, a genome-scale metabolic model of Streptococcus pyogenes A20, version 2.01. It holds 18 reactions and 2 genes.

- L-alanyl-L-aspartate + H2O <=> L-alanine + L-aspartate in the cytosol. Hydrolysis of L-alanyl-L-aspartate (EC 3.4.11.23), encoded by A20_RS05445 or A20_RS07660. MetaNetX MNXR63966.
- L-alanyl-L-glutamine + H2O <=> L-alanine + L-glutamine in the cytosol. Hydrolysis of L-alanyl-L-glutamine (EC 3.4.11.23), encoded by A20_RS05445 or A20_RS07660. MetaNetX MNXR63967.
- L-alanyl-L-glutamate + H2O <=> L-alanine + L-glutamate in the cytosol. Hydrolysis of L-alanyl-L-glutamate (EC 3.4.11.23), encoded by A20_RS05445 or A20_RS07660. MetaNetX MNXR46338.
- L-alanylglycine + H2O <=> L-alanine + Glycine in the cytosol. Hydrolysis of L-alanylglycine (EC 3.4.11.23), encoded by A20_RS05445 or A20_RS07660. MetaNetX MNXR63968.
- L-alanyl-L-histidine + H2O <=> L-alanine + L-histidine in the cytosol. Hydrolysis of L-alanyl-L-histidine (EC 3.4.11.23), encoded by A20_RS05445 or A20_RS07660. MetaNetX MNXR63969.
- L-alanyl-L-leucine + H2O <=> L-alanine + L-leucine in the cytosol. Hydrolysis of L-alanyl-L-leucine (EC 3.4.11.23), encoded by A20_RS05445 or A20_RS07660. MetaNetX MNXR14387.
- L-alanyl-L-threonine + H2O <=> L-alanine + L-threonine in the cytosol. Hydrolysis of L-alanyl-L-threonine (EC 3.4.11.23), encoded by A20_RS05445 or A20_RS07660. MetaNetX MNXR80879.
- H2O + L-methionyl-L-alanine <=> L-alanine + L-methionine in the cytosol. Hydrolysis of L-methionyl-L-alanine (EC 3.4.11.23), encoded by A20_RS05445 or A20_RS07660. MetaNetX MNXR80876.
- Glycyl-L-methionine + H2O <=> Glycine + L-methionine in the cytosol. Hydrolysis of Glycyl-L-methionine (EC 3.4.11.23), encoded by A20_RS05445 or A20_RS07660. MetaNetX MNXR63965.
- Glycyl-L-asparagine + H2O <=> L-asparagine + Glycine in the cytosol. Hydrolysis of Glycyl-L-asparagine (EC 3.4.11.23), encoded by A20_RS05445 or A20_RS07660. MetaNetX MNXR63971.
- Glycyl-L-aspartate + H2O <=> L-aspartate + Glycine in the cytosol. Hydrolysis of Glycyl-L-aspartate (EC 3.4.11.23), encoded by A20_RS05445 or A20_RS07660. MetaNetX MNXR63975.
- Glycyl-L-glutamine + H2O <=> L-glutamine + Glycine in the cytosol. Hydrolysis of Glycyl-L-glutamine (EC 3.4.11.23), encoded by A20_RS05445 or A20_RS07660. MetaNetX MNXR63972.
- Glycyl-L-glutamate + H2O <=> L-glutamate + Glycine in the cytosol. Hydrolysis of Glycyl-L-glutamate (EC 3.4.11.23), encoded by A20_RS05445 or A20_RS07660. MetaNetX MNXR63973.
- Glycylleucine + H2O <=> Glycine + L-leucine in the cytosol. Hydrolysis of Glycylleucine (EC 3.4.11.2), encoded by A20_RS05445 or A20_RS07660. MetaNetX MNXR100349.
- Glycylphenylalanine + H2O <=> Glycine + L-phenylalanine in the cytosol. Hydrolysis of Glycylphenylalanine (EC 3.4.11.2), encoded by A20_RS05445 or A20_RS07660. MetaNetX MNXR100357.
- Glycylproline + H2O <=> Glycine + L-proline in the cytosol. Hydrolysis of Prolylglycine (EC 3.4.13.18), encoded by A20_RS05445 or A20_RS07660. MetaNetX MNXR100360.
- Glycyl-L-tyrosine + H2O <=> Glycine + L-tyrosine in the cytosol. Hydrolysis of Glycyl-L-tyrosine (EC 3.4.11.23), encoded by A20_RS05445 or A20_RS07660. MetaNetX MNXR29607.
- Gly-Cys + H2O => L-cysteine + Glycine in the cytosol. Gly-Cys aminopeptidase, encoded by A20_RS05445 or A20_RS07660. MetaNetX MNXR29604.

Genes: A20_RS05445, A20_RS07660